One subsystem of Path2Models BMID000000140459, a genome-scale metabolic model of Bifidobacterium longum (strain NCC 2705): 29 reactions and 33 genes.
The model assigns no subsystems; reactions are grouped by the KEGG pathway of their KEGG reaction, so a group may be only a fragment of its pathway. Arrows are two-way because the pipeline did not curate directions.

1. L-serine hydro-lyase [adding 1-C-(indol-3-yl)glycerol 3-phosphate; L-tryptophan and glyceraldehyde-3-phosphate-forming], EC 4.2.1.20
   H2O + D-glyceraldehyde 3-phosphate + L-tryptophan zwitterion ⇌ L-serine + (1S,2R)-1-C-(indol-3-yl)glycerol 3-phosphate(2-)  (intracellular)
   Genes: BL0755 or BL0756 or MetaCyc_GI1E_423_MONOMER or MetaCyc_GI1E_424_MONOMER
   KEGG R02722

2. (1S,2R)-1-C-(indol-3-yl)glycerol 3-phosphate D-glyceraldehyde-3-phosphate-lyase, EC 4.1.2.8, 4.2.1.20
   indole + D-glyceraldehyde 3-phosphate ⇌ (1S,2R)-1-C-(indol-3-yl)glycerol 3-phosphate(2-)  (intracellular)
   Genes: BL0755 or MetaCyc_GI1E_423_MONOMER or MetaCyc_GI1E_424_MONOMER
   KEGG R02340

3. 1-(2-Carboxyphenylamino)-1-deoxy-D-ribulose-5-phosphate carboxy-lyase(cyclizing), EC 4.1.1.48
   H(+) + 1-(2-carboxylatophenylamino)-1-deoxy-D-ribulose 5-phosphate(3-) ⇌ CO(2) + H2O + (1S,2R)-1-C-(indol-3-yl)glycerol 3-phosphate(2-)  (intracellular)
   KEGG R03508

4. prephenate hydro-lyase (decarboxylating; phenylpyruvate-forming), EC 1.3.1.12, 4.2.1.51, 4.2.1.91
   H(+) + prephenate ⇌ CO(2) + H2O + keto-phenylpyruvate  (intracellular)
   Genes: BL1381
   KEGG R01373

5. L-arogenate hydro-lyase (decarboxylating; L-phenylalanine-forming), EC 4.2.1.51, 4.2.1.91
   H(+) + L-arogenate(1-) ⇌ CO(2) + H2O + L-phenylalanine  (intracellular)
   Genes: BL1381
   KEGG R00691

6. Prephenate:NAD+ oxidoreductase(decarboxylating), EC 1.3.1.12, 1.3.1.43, 1.3.1.52
   prephenate + NAD(+) ⇌ NADH(2-) + CO(2) + 3-(4-hydroxyphenyl)pyruvate  (intracellular)
   Genes: BL1382 or MetaCyc_GI1E_225_MONOMER
   KEGG R01728

7. L-tyrosine:2-oxoglutarate aminotransferase, EC 2.6.1.1, 2.6.1.5, 2.6.1.57, 2.6.1.9
   2-oxoglutarate + L-tyrosine zwitterion ⇌ 3-(4-hydroxyphenyl)pyruvate + L-glutamate  (intracellular)
   Genes: BL0783 or BL1296
   KEGG R00734

8. Prephenate:NADP+ oxidoreductase(decarboxylating), EC 1.3.1.13, 1.3.1.43
   CO(2) + 3-(4-hydroxyphenyl)pyruvate + NADPH ⇌ NADP(+) + prephenate  (intracellular)
   Genes: BL1382 or MetaCyc_GI1E_225_MONOMER
   KEGG R01730

9. Shikimate:NADP+ 3-oxidoreductase, EC 1.1.1.25, 1.1.1.282
   H(+) + NADPH + 3-Dehydroshikimate ⇌ NADP(+) + shikimate  (intracellular)
   Genes: BL0704 or MetaCyc_GI1E_368_MONOMER
   KEGG R02413

10. ATP:shikimate 3-phosphotransferase, EC 2.7.1.71
   H(+) + 3-phosphoshikimate + ADP ⇌ ATP + shikimate  (intracellular)
   Genes: BL0877
   KEGG R02412

11. Shikimate:pyrroloquinoline-quinone 3-oxidoreductase, EC 1.1.5.8, 1.1.99.25
   3-Dehydroshikimate + pyrroloquinoline quinol(3-) ⇌ pyrroloquinoline quinone + shikimate  (intracellular)
   Genes: BL0704
   KEGG R02415

12. shikimate:NAD+ 3-oxidoreductase, EC 1.1.1.-, 1.1.1.25, 1.1.1.282
   H(+) + NADH(2-) + 3-Dehydroshikimate ⇌ shikimate + NAD(+)  (intracellular)
   Genes: BL0704
   KEGG R06847

13. L-phenylalanine:NAD+ oxidoreductase (deaminating), EC 1.4.1.20, 1.4.1.9
   H2O + NAD(+) + L-phenylalanine ⇌ H(+) + NADH(2-) + NH4(+) + keto-phenylpyruvate  (intracellular)
   Genes: BL0783 or BL1296
   KEGG R00688

14. chorismate pyruvate-lyase (amino-accepting; anthranilate-forming), EC 4.1.3.27
   H(+) + anthranilate + H2O + pyruvate ⇌ NH4(+) + chorismate(2-)  (intracellular)
   Genes: BL0687
   KEGG R00985

15. 5-O-(1-Carboxyvinyl)-3-phosphoshikimate phosphate-lyase (chorismate-forming), EC 4.2.3.5
   chorismate(2-) + phosphate ⇌ 5-O-(1-carboxylatovinyl)-3-phosphonatoshikimate  (intracellular)
   Genes: BL0878 or MetaCyc_GI1E_543_MONOMER
   KEGG R01714

16. Phosphoenolpyruvate:3-phosphoshikimate 5-O-(1-carboxyvinyl)-transferase, EC 2.5.1.19
   3-phosphoshikimate + phosphoenolpyruvate ⇌ 5-O-(1-carboxylatovinyl)-3-phosphonatoshikimate + phosphate  (intracellular)
   Genes: BL0970 or MetaCyc_GI1E_637_MONOMER
   KEGG R03460

17. Chorismate pyruvate-lyase (amino-accepting), EC 4.1.3.27
   H(+) + anthranilate + pyruvate + L-glutamate ⇌ chorismate(2-) + L-glutamine zwitterion  (intracellular)
   Genes: BL0687 or MetaCyc_GI1E_352_MONOMER
   KEGG R00986

18. Chorismate pyruvatemutase, EC 5.4.99.5
   chorismate(2-) ⇌ prephenate  (intracellular)
   Genes: BL0397 or BL1381 or MetaCyc_GI1E_1076_MONOMER
   KEGG R01715

19. L-Phenylalanine:oxygen oxidoreductase (deaminating), EC 1.4.3.2
   H2O + dioxygen + L-phenylalanine ⇌ NH4(+) + keto-phenylpyruvate + hydrogen peroxide  (intracellular)
   Genes: BL0783 or BL1296
   KEGG R00689

20. L-Tyrosine:oxygen oxidoreductase (deaminating), EC 1.4.3.2
   H(+) + H2O + dioxygen + L-tyrosine zwitterion ⇌ H(+) + NH4(+) + 3-(4-hydroxyphenyl)pyruvate + hydrogen peroxide  (intracellular)
   Genes: BL0783 or BL1296
   KEGG R00729

21. L-tyrosine:pyruvate aminotransferase, EC 2.6.1.58
   pyruvate + L-tyrosine zwitterion ⇌ 3-(4-hydroxyphenyl)pyruvate + L-alanine zwitterion  (intracellular)
   Genes: BL0783 or BL1296
   KEGG R09254

22. L-phenylalanine:pyruvate aminotransferase, EC 2.6.1.58
   pyruvate + L-phenylalanine ⇌ keto-phenylpyruvate + L-alanine zwitterion  (intracellular)
   Genes: BL0783 or BL1296
   KEGG R00692

23. L-Phenylalanine:2-oxoglutarate aminotransferase, EC 2.6.1.1, 2.6.1.24, 2.6.1.42, 2.6.1.5, 2.6.1.57, 2.6.1.58, 2.6.1.60, 2.6.1.7, 2.6.1.9
   2-oxoglutarate + L-phenylalanine ⇌ keto-phenylpyruvate + L-glutamate  (intracellular)
   Genes: BL1296 or BL0783 or MetaCyc_GI1E_1301_MONOMER or MetaCyc_GI1E_1726_MONOMER or MetaCyc_GI1E_449_MONOMER or MetaCyc_GI1E_1500_MONOMER
   KEGG R00694

24. L-serine hydro-lyase (adding indole; L-tryptophan-forming), EC 4.2.1.122, 4.2.1.20
   H2O + L-tryptophan zwitterion ⇌ indole + L-serine  (intracellular)
   Genes: BL0756 or BL0755 or MetaCyc_GI1E_423_MONOMER or MetaCyc_GI1E_424_MONOMER
   KEGG R00674

25. Phosphoenolpyruvate:D-erythrose-4-phosphate C-(1-carboxyvinyl)transferase (phosphate hydrolysing, 2-carboxy-2-oxoethyl-forming), EC 2.5.1.54, 4.1.2.15
   H2O + D-erythrose 4-phosphate(2-) + phosphoenolpyruvate ⇌ 7-phospho-2-dehydro-3-deoxy-D-arabino-heptonate + phosphate  (intracellular)
   Genes: BL0319 or BL0320 or MetaCyc_GI1E_997_MONOMER or MetaCyc_GI1E_998_MONOMER
   KEGG R01826

26. 2-Dehydro-3-deoxy-D-arabino-heptonate 7-phosphate phosphate-lyase (cyclyzing), EC 4.2.3.4, 4.6.1.3
   (-)-3-dehydroquinate + phosphate ⇌ 7-phospho-2-dehydro-3-deoxy-D-arabino-heptonate  (intracellular)
   Genes: BL0877 or MetaCyc_GI1E_542_MONOMER
   KEGG R03083

27. N-(5-Phospho-D-ribosyl)anthranilate:pyrophosphate phosphoribosyl-transferase, EC 2.4.2.18
   anthranilate + 5-phosphoribosyl diphosphate ⇌ diphosphate(3-) + N-(5-phosphonato-beta-D-ribosyl)anthranilate  (intracellular)
   Genes: BL1422 or MetaCyc_GI1E_261_MONOMER
   KEGG R01073

28. N-(5-Phospho-beta-D-ribosyl)anthranilate ketol-isomerase, EC 5.3.1.24
   N-(5-phosphonato-beta-D-ribosyl)anthranilate ⇌ 1-(2-carboxylatophenylamino)-1-deoxy-D-ribulose 5-phosphate(3-)  (intracellular)
   KEGG R03509

29. 3-Dehydroquinate hydro-lyase, EC 4.2.1.10
   H2O + 3-Dehydroshikimate ⇌ (-)-3-dehydroquinate  (intracellular)
   Genes: BL0876 or MetaCyc_GI1E_541_MONOMER
   KEGG R03084

Subsystem: Phenylalanine, tyrosine and tryptophan biosynthesis